Propanoate metabolism in Kallipyga massiliensis ph2
Subsystem of AGORA 1.03 Kallipyga massiliensis ph2, a genome-scale metabolic model of Kallipyga massiliensis ph2. It holds 5 reactions and 4 genes.

1. 2-Hydroxybutyrate:NAD+ Oxidoreductase (2HBO), EC 1.1.1.27
   2-Hydroxybutyrate + NAD+ <-> 2-Oxobutanoate + H+ + NADH  (cytosol)
   Genes: g.206992.CDS.1622

2. Malonyl CoA pyruvate carboxytransferase (MALCOAPYRCT)
   Malonyl-CoA + pyruvate <-> Acetyl-CoA + Oxaloacetate  (cytosol)
   Genes: g.206992.CDS.99

3. S 2 Methyl 3 oxopropanoyl CoA pyruvate carboxyltransferase (PYRCT)
   (S)-methylmalonyl-CoA(5-) + pyruvate <-> Oxaloacetate + Propanoyl-CoA  (cytosol)
   Genes: g.206992.CDS.99

4. Phosphate acetyltransferase (PTA2), EC 2.3.1.222, 2.3.1.8
   phosphate + Propanoyl-CoA -> CoA + Propanoyl phosphate  (cytosol)
   Genes: g.206992.CDS.471

5. Propionate kinase (PPAKr), EC 2.7.2.15
   ADP + Propanoyl phosphate <-> ATP + propionate  (cytosol)
   Genes: g.206992.CDS.398

Genes: g.206992.CDS.1622, g.206992.CDS.99, g.206992.CDS.398, g.206992.CDS.471